One subsystem of 566551.12 (emmamglass/ProbioticsAndWomensHealth), a genome-scale metabolic model of Cedecea davisae DSM 4568: 12 reactions and 29 genes.
The model file names no subsystems; reactions are grouped by the subsystem or pathway that their identifiers have in BiGG, VMH, KEGG or MetaCyc, so a group may be only a fragment of its pathway.
The model names genes by KEGG entries, such as lhk:LHK_02418. These are probably homologs, not this organism's own genes.

reaction | equation | compartment | EC | gene rule | PMID
Complex_II | Succinate + Q <=> Fumarate + QH2 | cytosol | 1.3.5.1 | lhk:LHK_02418 or kmi:VW41_05985 or cnt:JT31_06230 or cnt:JT31_07885 or cnt:JT31_06235 or buf:D8682_22740 or cem:LH23_07295 or lpd:AYR62_15150 or cem:LH23_07300 or caba:SBC2_75270 or ppan:ESD82_08030 or cnt:JT31_07455 or kmi:VW41_01355 or clap:NCTC11466_04156 | -
Fumarate Hydratase | L-Malate <=> H2O + Fumarate | cytosol | 4.2.1.2 | cem:LH23_15215 or ccv:CCV52592_0433 or cem:LH23_09815 or clap:NCTC11466_02537 | -
Succinate Thiokinase | ATP + CoA + Succinate <=> ADP + Phosphate + Succinyl-CoA | cytosol | 6.2.1.5 | buf:D8682_22760 or cen:LH86_11130 | -
2-oxoacid dehydrogenase family protein | Succinyl-CoA + Dihydrolipoamide-E <=> S-Succinyldihydrolipoamide-E + CoA | cytosol | 2.3.1.61 | clap:NCTC11466_03248 | -
2-oxoglutarate dehydrogenase E1 component, putative / oxoglutarate decarboxylase, putative / alpha-ketoglutaric dehydrogenase, putative | 3-Carboxy-1-hydroxypropyl-ThPP + Enzyme N6-(lipoyl)lysine <=> TPP + S-Succinyldihydrolipoamide-E | cytosol | 1.2.4.2 | kmi:VW41_05995 | -
2-Oxoglutarate Dehydrogenase E1 Component, Putative / Oxoglutarate Decarboxylase, Putative / Alpha-Ketoglutaric Dehydrogenase, Putative | 2-Oxoglutarate + TPP + H+ => 3-Carboxy-1-hydroxypropyl-ThPP + CO2 | cytosol | 1.2.4.2 | kmi:VW41_05995 | -
Malate Dehydrogenase (Nad) | NAD + L-Malate <=> NADH + Oxaloacetate + H+ | cytosol | 1.1.1.299, 1.1.1.37 | kmi:VW41_21340 | -
Citrate Synthase | H2O + Acetyl-CoA + Oxaloacetate => CoA + H+ + Citrate | cytosol | 2.3.3.1, 2.3.3.16, 2.3.3.3 | cnt:JT31_06240 | -
Aconitate Hydratase | Citrate <=> H2O + cis-Aconitate | cytosol | 4.2.1.3, 4.2.1.4 | hyf:DTO96_101282 or cnt:JT31_08655 or cnt:JT31_00125 | -
Aconitate Hydratase, Cytoplasmic, Putative / Citrate Hydro-Lyase/Aconitase, Putative | cis-Aconitate + H2O <=> Isocitrate | cytosol | 4.2.1.3 | hyf:DTO96_101282 or cnt:JT31_08655 or cnt:JT31_00125 | -
Isocitrate:Nadp+ Oxidoreductase | NADP + Isocitrate <=> NADPH + H+ + Oxalosuccinate | cytosol | 1.1.1.42 | btr:BT_2082 or cnt:JT31_04030 | -
IDH (ambiguous) | Oxalosuccinate + H+ => CO2 + 2-Oxoglutarate | cytosol | 1.1.1.42, 4.1.1.- | btr:BT_2082 or cnt:JT31_04030 | -

Subsystem: Citrate cycle (TCA cycle)